Metabolic pathways - Acetobacter orientalis (part 1 of 6)
KEGG pathway aot01100
Organism: Acetobacter orientalis (Prokaryotes > Bacteria > Alphaproteobacteria > Acetobacter)
The steps and any description are KEGG's general ones. This genome's genes are matched to them by orthology.
Class: Pathway map

## Fatty acid biosynthesis, elongation (module M00083, complete in this genome)
(1) Acetyl-[acyl-carrier protein] + Malonyl-[acyl-carrier protein] <=> Acetoacetyl-[acp]. Acetyl-[acyl-carrier protein] + Malonyl-[acyl-carrier protein] <=> Acetoacetyl-[acp] + CO2 + Acyl-carrier protein (R04355, EC 2.3.1.179, 2.3.1.41). Catalysed by 3-oxoacyl-[acyl-carrier-protein] synthase I: AcetOri_orf02562; 3-oxoacyl-[acyl-carrier-protein] synthase II: AcetOri_orf00384.
(2) Acetoacetyl-[acp] <=> (3R)-3-Hydroxybutanoyl-[acyl-carrier protein]. (3R)-3-Hydroxybutanoyl-[acyl-carrier protein] + NADP+ <=> Acetoacetyl-[acp] + NADPH + H+ (R04533, EC 1.1.1.100). Catalysed by 3-oxoacyl-[acyl-carrier protein] reductase: AcetOri_orf00388, AcetOri_orf02556, AcetOri_orf04017.
(3) (3R)-3-Hydroxybutanoyl-[acyl-carrier protein] <=> But-2-enoyl-[acyl-carrier protein]. (3R)-3-Hydroxybutanoyl-[acyl-carrier protein] <=> But-2-enoyl-[acyl-carrier protein] + H2O (R04428, EC 4.2.1.59). Catalysed by 3-hydroxyacyl-[acyl-carrier-protein] dehydratase: AcetOri_orf01728.
(4) But-2-enoyl-[acyl-carrier protein] <=> Butyryl-[acp]. Butyryl-[acp] + NAD+ <=> But-2-enoyl-[acyl-carrier protein] + NADH + H+ (R04429, EC 1.3.1.9). Catalysed by enoyl-[acyl-carrier protein] reductase I: AcetOri_orf00342; enoyl-[acyl-carrier protein] reductase II: AcetOri_orf00303. Alternatively: Butyryl-[acp] + NADP+ <=> But-2-enoyl-[acyl-carrier protein] + NADPH + H+ (R04430, EC 1.3.1.10). Catalysed by enoyl-[acyl-carrier protein] reductase I: AcetOri_orf00342.
(5) Butyryl-[acp] + Malonyl-[acyl-carrier protein] <=> 3-Oxohexanoyl-[acp]. Butyryl-[acp] + Malonyl-[acyl-carrier protein] <=> 3-Oxohexanoyl-[acp] + CO2 + Acyl-carrier protein (R04952, EC 2.3.1.179, 2.3.1.41). Catalysed by 3-oxoacyl-[acyl-carrier-protein] synthase I: AcetOri_orf02562; 3-oxoacyl-[acyl-carrier-protein] synthase II: AcetOri_orf00384.
(6) 3-Oxohexanoyl-[acp] <=> (3R)-3-Hydroxyhexanoyl-[acyl-carrier protein]. (3R)-3-Hydroxyhexanoyl-[acyl-carrier protein] + NADP+ <=> 3-Oxohexanoyl-[acp] + NADPH + H+ (R04953, EC 1.1.1.100). Catalysed by 3-oxoacyl-[acyl-carrier protein] reductase: AcetOri_orf00388, AcetOri_orf02556, AcetOri_orf04017.
(7) (3R)-3-Hydroxyhexanoyl-[acyl-carrier protein] <=> trans-Hex-2-enoyl-[acp]. (3R)-3-Hydroxyhexanoyl-[acyl-carrier protein] <=> trans-Hex-2-enoyl-[acp] + H2O (R04954, EC 4.2.1.59). Catalysed by 3-hydroxyacyl-[acyl-carrier-protein] dehydratase: AcetOri_orf01728.
(8) trans-Hex-2-enoyl-[acp] <=> Hexanoyl-[acp]. Hexanoyl-[acp] + NAD+ <=> trans-Hex-2-enoyl-[acp] + NADH + H+ (R04955, EC 1.3.1.9). Catalysed by enoyl-[acyl-carrier protein] reductase I: AcetOri_orf00342; enoyl-[acyl-carrier protein] reductase II: AcetOri_orf00303. Alternatively: Hexanoyl-[acp] + NADP+ <=> trans-Hex-2-enoyl-[acp] + NADPH + H+ (R04956, EC 1.3.1.10). Catalysed by enoyl-[acyl-carrier protein] reductase I: AcetOri_orf00342.
(9) Hexanoyl-[acp] + Malonyl-[acyl-carrier protein] <=> 3-Oxooctanoyl-[acp]. Hexanoyl-[acp] + Malonyl-[acyl-carrier protein] <=> 3-Oxooctanoyl-[acp] + CO2 + Acyl-carrier protein (R04957, EC 2.3.1.179, 2.3.1.41). Catalysed by 3-oxoacyl-[acyl-carrier-protein] synthase I: AcetOri_orf02562; 3-oxoacyl-[acyl-carrier-protein] synthase II: AcetOri_orf00384.
(10) 3-Oxooctanoyl-[acp] <=> (3R)-3-Hydroxyoctanoyl-[acyl-carrier protein]. (3R)-3-Hydroxyoctanoyl-[acyl-carrier protein] + NADP+ <=> 3-Oxooctanoyl-[acp] + NADPH + H+ (R04536, EC 1.1.1.100). Catalysed by 3-oxoacyl-[acyl-carrier protein] reductase: AcetOri_orf00388, AcetOri_orf02556, AcetOri_orf04017.
(11) (3R)-3-Hydroxyoctanoyl-[acyl-carrier protein] <=> trans-Oct-2-enoyl-[acp]. (3R)-3-Hydroxyoctanoyl-[acyl-carrier protein] <=> trans-Oct-2-enoyl-[acp] + H2O (R04537, EC 4.2.1.59). Catalysed by 3-hydroxyacyl-[acyl-carrier-protein] dehydratase: AcetOri_orf01728.
(12) trans-Oct-2-enoyl-[acp] <=> Octanoyl-[acp]. Octanoyl-[acp] + NAD+ <=> trans-Oct-2-enoyl-[acp] + NADH + H+ (R04958, EC 1.3.1.9). Catalysed by enoyl-[acyl-carrier protein] reductase I: AcetOri_orf00342; enoyl-[acyl-carrier protein] reductase II: AcetOri_orf00303. Alternatively: Octanoyl-[acp] + NADP+ <=> trans-Oct-2-enoyl-[acp] + NADPH + H+ (R04959, EC 1.3.1.10). Catalysed by enoyl-[acyl-carrier protein] reductase I: AcetOri_orf00342.
(13) Octanoyl-[acp] + Malonyl-[acyl-carrier protein] <=> 3-Oxodecanoyl-[acp]. Octanoyl-[acp] + Malonyl-[acyl-carrier protein] <=> 3-Oxodecanoyl-[acp] + CO2 + Acyl-carrier protein (R04960, EC 2.3.1.179, 2.3.1.41). Catalysed by 3-oxoacyl-[acyl-carrier-protein] synthase I: AcetOri_orf02562; 3-oxoacyl-[acyl-carrier-protein] synthase II: AcetOri_orf00384.
(14) 3-Oxodecanoyl-[acp] <=> (3R)-3-Hydroxydecanoyl-[acyl-carrier protein]. (3R)-3-Hydroxydecanoyl-[acyl-carrier protein] + NADP+ <=> 3-Oxodecanoyl-[acp] + NADPH (R04534, EC 1.1.1.100). Catalysed by 3-oxoacyl-[acyl-carrier protein] reductase: AcetOri_orf00388, AcetOri_orf02556, AcetOri_orf04017.
(15) (3R)-3-Hydroxydecanoyl-[acyl-carrier protein] <=> trans-Dec-2-enoyl-[acp]. (3R)-3-Hydroxydecanoyl-[acyl-carrier protein] <=> trans-Dec-2-enoyl-[acp] + H2O (R04535, EC 4.2.1.59). Catalysed by 3-hydroxyacyl-[acyl-carrier-protein] dehydratase: AcetOri_orf01728.
(16) trans-Dec-2-enoyl-[acp] <=> Decanoyl-[acp]. Decanoyl-[acp] + NAD+ <=> trans-Dec-2-enoyl-[acp] + NADH + H+ (R04961, EC 1.3.1.9). Catalysed by enoyl-[acyl-carrier protein] reductase I: AcetOri_orf00342; enoyl-[acyl-carrier protein] reductase II: AcetOri_orf00303. Alternatively: Decanoyl-[acp] + NADP+ <=> trans-Dec-2-enoyl-[acp] + NADPH + H+ (R04962, EC 1.3.1.10). Catalysed by enoyl-[acyl-carrier protein] reductase I: AcetOri_orf00342.
(17) Decanoyl-[acp] + Malonyl-[acyl-carrier protein] <=> 3-Oxododecanoyl-[acp]. Decanoyl-[acp] + Malonyl-[acyl-carrier protein] <=> 3-Oxododecanoyl-[acp] + CO2 + Acyl-carrier protein (R04963, EC 2.3.1.179, 2.3.1.41). Catalysed by 3-oxoacyl-[acyl-carrier-protein] synthase I: AcetOri_orf02562; 3-oxoacyl-[acyl-carrier-protein] synthase II: AcetOri_orf00384.
(18) 3-Oxododecanoyl-[acp] <=> (3R)-3-Hydroxydodecanoyl-[acyl-carrier protein]. (3R)-3-Hydroxydodecanoyl-[acyl-carrier protein] + NADP+ <=> 3-Oxododecanoyl-[acp] + NADPH + H+ (R04964, EC 1.1.1.100). Catalysed by 3-oxoacyl-[acyl-carrier protein] reductase: AcetOri_orf00388, AcetOri_orf02556, AcetOri_orf04017.
(19) (3R)-3-Hydroxydodecanoyl-[acyl-carrier protein] <=> trans-Dodec-2-enoyl-[acp]. (3R)-3-Hydroxydodecanoyl-[acyl-carrier protein] <=> trans-Dodec-2-enoyl-[acp] + H2O (R04965, EC 4.2.1.59). Catalysed by 3-hydroxyacyl-[acyl-carrier-protein] dehydratase: AcetOri_orf01728.
(20) trans-Dodec-2-enoyl-[acp] <=> Dodecanoyl-[acyl-carrier protein]. Dodecanoyl-[acyl-carrier protein] + NAD+ <=> trans-Dodec-2-enoyl-[acp] + NADH + H+ (R04724, EC 1.3.1.9). Catalysed by enoyl-[acyl-carrier protein] reductase I: AcetOri_orf00342; enoyl-[acyl-carrier protein] reductase II: AcetOri_orf00303. Alternatively: Dodecanoyl-[acyl-carrier protein] + NADP+ <=> trans-Dodec-2-enoyl-[acp] + NADPH + H+ (R04725, EC 1.3.1.10). Catalysed by enoyl-[acyl-carrier protein] reductase I: AcetOri_orf00342.
(21) Dodecanoyl-[acyl-carrier protein] + Malonyl-[acyl-carrier protein] <=> 3-Oxotetradecanoyl-[acp]. Dodecanoyl-[acyl-carrier protein] + Malonyl-[acyl-carrier protein] <=> 3-Oxotetradecanoyl-[acp] + CO2 + Acyl-carrier protein (R04726, EC 2.3.1.179, 2.3.1.41). Catalysed by 3-oxoacyl-[acyl-carrier-protein] synthase I: AcetOri_orf02562; 3-oxoacyl-[acyl-carrier-protein] synthase II: AcetOri_orf00384.
(22) 3-Oxotetradecanoyl-[acp] <=> (3R)-3-Hydroxytetradecanoyl-[acyl-carrier protein]. (3R)-3-Hydroxytetradecanoyl-[acyl-carrier protein] + NADP+ <=> 3-Oxotetradecanoyl-[acp] + NADPH + H+ (R04566, EC 1.1.1.100). Catalysed by 3-oxoacyl-[acyl-carrier protein] reductase: AcetOri_orf00388, AcetOri_orf02556, AcetOri_orf04017.
(23) (3R)-3-Hydroxytetradecanoyl-[acyl-carrier protein] <=> trans-Tetradec-2-enoyl-[acp]. (3R)-3-Hydroxytetradecanoyl-[acyl-carrier protein] <=> trans-Tetradec-2-enoyl-[acp] + H2O (R04568, EC 4.2.1.59). Catalysed by 3-hydroxyacyl-[acyl-carrier-protein] dehydratase: AcetOri_orf01728.
(24) trans-Tetradec-2-enoyl-[acp] <=> Tetradecanoyl-[acp]. Tetradecanoyl-[acp] + NAD+ <=> trans-Tetradec-2-enoyl-[acp] + NADH + H+ (R04966, EC 1.3.1.9). Catalysed by enoyl-[acyl-carrier protein] reductase I: AcetOri_orf00342; enoyl-[acyl-carrier protein] reductase II: AcetOri_orf00303. Alternatively: Tetradecanoyl-[acp] + NADP+ <=> trans-Tetradec-2-enoyl-[acp] + NADPH + H+ (R04967, EC 1.3.1.10). Catalysed by enoyl-[acyl-carrier protein] reductase I: AcetOri_orf00342.
(25) Tetradecanoyl-[acp] + Malonyl-[acyl-carrier protein] <=> 3-Oxohexadecanoyl-[acp]. Tetradecanoyl-[acp] + Malonyl-[acyl-carrier protein] <=> 3-Oxohexadecanoyl-[acp] + CO2 + Acyl-carrier protein (R04968, EC 2.3.1.179, 2.3.1.41). Catalysed by 3-oxoacyl-[acyl-carrier-protein] synthase I: AcetOri_orf02562; 3-oxoacyl-[acyl-carrier-protein] synthase II: AcetOri_orf00384.
(26) 3-Oxohexadecanoyl-[acp] <=> (3R)-3-Hydroxypalmitoyl-[acyl-carrier protein]. (3R)-3-Hydroxypalmitoyl-[acyl-carrier protein] + NADP+ <=> 3-Oxohexadecanoyl-[acp] + NADPH + H+ (R04543, EC 1.1.1.100). Catalysed by 3-oxoacyl-[acyl-carrier protein] reductase: AcetOri_orf00388, AcetOri_orf02556, AcetOri_orf04017.
(27) (3R)-3-Hydroxypalmitoyl-[acyl-carrier protein] <=> trans-Hexadec-2-enoyl-[acp]. (3R)-3-Hydroxypalmitoyl-[acyl-carrier protein] <=> trans-Hexadec-2-enoyl-[acp] + H2O (R04544, EC 4.2.1.59). Catalysed by 3-hydroxyacyl-[acyl-carrier-protein] dehydratase: AcetOri_orf01728.
(28) trans-Hexadec-2-enoyl-[acp] <=> Hexadecanoyl-[acp]. Hexadecanoyl-[acp] + NAD+ <=> trans-Hexadec-2-enoyl-[acp] + NADH + H+ (R04969, EC 1.3.1.9). Catalysed by enoyl-[acyl-carrier protein] reductase I: AcetOri_orf00342; enoyl-[acyl-carrier protein] reductase II: AcetOri_orf00303. Alternatively: Hexadecanoyl-[acp] + NADP+ <=> trans-Hexadec-2-enoyl-[acp] + NADPH + H+ (R04970, EC 1.3.1.10). Catalysed by enoyl-[acyl-carrier protein] reductase I: AcetOri_orf00342.

## Citrate cycle (TCA cycle, Krebs cycle) (module M00009, complete in this genome)
(1) Acetyl-CoA + Oxaloacetate <=> Citrate. Citrate + CoA <=> Acetyl-CoA + H2O + Oxaloacetate (R00351, EC 2.3.3.1, 2.3.3.5). Catalysed by citrate synthase: AcetOri_orf00190; 2-methylcitrate synthase: AcetOri_orf00627.
(2) Citrate <=> Isocitrate. Citrate <=> cis-Aconitate + H2O (R01325, EC 4.2.1.3). Catalysed by aconitate hydratase A / 2-methylisocitrate dehydratase: AcetOri_orf02704. Then: Isocitrate <=> cis-Aconitate + H2O (R01900, EC 4.2.1.3). Catalysed by aconitate hydratase A / 2-methylisocitrate dehydratase: AcetOri_orf02704. Alternatively: Citrate <=> Isocitrate (R01324, EC 4.2.1.3). Catalysed by aconitate hydratase A / 2-methylisocitrate dehydratase: AcetOri_orf02704.
(3) Isocitrate <=> 2-Oxoglutarate. Isocitrate + NADP+ <=> Oxalosuccinate + NADPH + H+ (R01899, EC 1.1.1.42). Catalysed by isocitrate dehydrogenase: AcetOri_orf04365. Then: Oxalosuccinate <=> 2-Oxoglutarate + CO2 (R00268, EC 1.1.1.42). Catalysed by isocitrate dehydrogenase: AcetOri_orf04365. Alternatively: Isocitrate + NADP+ <=> 2-Oxoglutarate + CO2 + NADPH + H+ (R00267, EC 1.1.1.42). Catalysed by isocitrate dehydrogenase: AcetOri_orf04365. Alternatively: Isocitrate + NAD+ <=> 2-Oxoglutarate + CO2 + NADH + H+ (R00709, EC 1.1.1.41). Catalysed by isocitrate dehydrogenase (NAD+): AcetOri_orf00130.
(4) 2-Oxoglutarate + Enzyme N6-(lipoyl)lysine => [Dihydrolipoyllysine-residue succinyltransferase] S-succinyldihydrolipoyllysine. 2-Oxoglutarate + Thiamin diphosphate <=> 3-Carboxy-1-hydroxypropyl-ThPP + CO2 (R00621, EC 1.2.4.2). Catalysed by 2-oxoglutarate dehydrogenase E1 component: AcetOri_orf01501. Then: 3-Carboxy-1-hydroxypropyl-ThPP + Enzyme N6-(lipoyl)lysine <=> [Dihydrolipoyllysine-residue succinyltransferase] S-succinyldihydrolipoyllysine + Thiamin diphosphate (R03316, EC 1.2.4.2). Catalysed by 2-oxoglutarate dehydrogenase E1 component: AcetOri_orf01501. Alternatively: 2-Oxoglutarate + Enzyme N6-(lipoyl)lysine <=> [Dihydrolipoyllysine-residue succinyltransferase] S-succinyldihydrolipoyllysine + CO2 (R01700, EC 1.2.4.2). Catalysed by 2-oxoglutarate dehydrogenase E1 component: AcetOri_orf01501.
(5) [Dihydrolipoyllysine-residue succinyltransferase] S-succinyldihydrolipoyllysine => Succinyl-CoA + Enzyme N6-(dihydrolipoyl)lysine. Succinyl-CoA + Enzyme N6-(dihydrolipoyl)lysine <=> CoA + [Dihydrolipoyllysine-residue succinyltransferase] S-succinyldihydrolipoyllysine (R02570, EC 2.3.1.61). Catalysed by 2-oxoglutarate dehydrogenase E2 component (dihydrolipoamide succinyltransferase): AcetOri_orf01496.
(6) Enzyme N6-(dihydrolipoyl)lysine <=> Enzyme N6-(lipoyl)lysine. Enzyme N6-(dihydrolipoyl)lysine + NAD+ <=> Enzyme N6-(lipoyl)lysine + NADH + H+ (R07618, EC 1.8.1.4). Catalysed by dihydrolipoyl dehydrogenase: AcetOri_orf00445, AcetOri_orf01494.
(7) Succinyl-CoA <=> Succinate. Succinyl-CoA + Acetate <=> Acetyl-CoA + Succinate (R10343, EC 2.8.3.18). Catalysed by succinyl-CoA:acetate CoA-transferase: AcetOri_orf00197, AcetOri_orf04795.
(8) Succinate <=> Fumarate. Quinone + Succinate <=> Hydroquinone + Fumarate (R02164, EC 1.3.5.1). Catalysed by succinate dehydrogenase flavoprotein subunit: AcetOri_orf03078; succinate dehydrogenase iron-sulfur subunit: AcetOri_orf03079; succinate dehydrogenase cytochrome b subunit: AcetOri_orf03075; succinate dehydrogenase membrane anchor subunit: AcetOri_orf03076.
(9) Fumarate <=> (S)-Malate. (S)-Malate <=> Fumarate + H2O (R01082, EC 4.2.1.2). Catalysed by fumarate hydratase, class I: AcetOri_orf02668; fumarate hydratase, class II: AcetOri_orf00108.
(10) (S)-Malate <=> Oxaloacetate. (S)-Malate + Quinone <=> Oxaloacetate + Hydroquinone (R00361, EC 1.1.5.4). Catalysed by malate dehydrogenase (quinone): AcetOri_orf00347.

## Valine/isoleucine biosynthesis, pyruvate => valine / 2-oxobutanoate => isoleucine (module M00019, complete in this genome)
(1) Pyruvate <=> (S)-2-Acetolactate. (S)-2-Acetolactate + CO2 <=> 2 Pyruvate (R00226, EC 2.2.1.6). Catalysed by acetolactate synthase I/II/III large subunit: AcetOri_orf04641; acetolactate synthase I/III small subunit: AcetOri_orf04642.
(2) (S)-2-Acetolactate <=> 3-Hydroxy-3-methyl-2-oxobutanoic acid (R05071, EC 1.1.1.86). Catalysed by ketol-acid reductoisomerase: AcetOri_orf04643.
(3) 3-Hydroxy-3-methyl-2-oxobutanoic acid => (R)-2,3-Dihydroxy-3-methylbutanoate. (R)-2,3-Dihydroxy-3-methylbutanoate + NADP+ <=> 3-Hydroxy-3-methyl-2-oxobutanoic acid + NADPH + H+ (R04440, EC 1.1.1.86). Catalysed by ketol-acid reductoisomerase: AcetOri_orf04643.
* Alternative to steps 2-3: (S)-2-Acetolactate => (R)-2,3-Dihydroxy-3-methylbutanoate. (R)-2,3-Dihydroxy-3-methylbutanoate + NADP+ <=> (S)-2-Acetolactate + NADPH + H+ (R04439, EC 1.1.1.86). Catalysed by ketol-acid reductoisomerase: AcetOri_orf04643.
(4) (R)-2,3-Dihydroxy-3-methylbutanoate <=> 3-Methyl-2-oxobutanoic acid. (R)-2,3-Dihydroxy-3-methylbutanoate <=> 3-Methyl-2-oxobutanoic acid + H2O (R04441, EC 4.2.1.9). Catalysed by dihydroxy-acid dehydratase: AcetOri_orf02632.
(5) 3-Methyl-2-oxobutanoic acid <=> L-Valine. L-Valine + 2-Oxoglutarate <=> 3-Methyl-2-oxobutanoic acid + L-Glutamate (R01214, EC 2.6.1.42). Catalysed by branched-chain amino acid aminotransferase: AcetOri_orf01837, AcetOri_orf04596.
(6) New starting compound: 2-Oxobutanoate <=> (S)-2-Aceto-2-hydroxybutanoate. Pyruvate + 2-Oxobutanoate <=> (S)-2-Aceto-2-hydroxybutanoate + CO2 (R08648, EC 2.2.1.6). Catalysed by acetolactate synthase I/II/III large subunit: AcetOri_orf04641; acetolactate synthase I/III small subunit: AcetOri_orf04642.
(7) (S)-2-Aceto-2-hydroxybutanoate <=> (R)-3-Hydroxy-3-methyl-2-oxopentanoate (R05069, EC 1.1.1.86). Catalysed by ketol-acid reductoisomerase: AcetOri_orf04643.
(8) (R)-3-Hydroxy-3-methyl-2-oxopentanoate => (R)-2,3-Dihydroxy-3-methylpentanoate. (R)-2,3-Dihydroxy-3-methylpentanoate + NADP+ <=> (R)-3-Hydroxy-3-methyl-2-oxopentanoate + NADPH + H+ (R05068, EC 1.1.1.86). Catalysed by ketol-acid reductoisomerase: AcetOri_orf04643.
(9) (R)-2,3-Dihydroxy-3-methylpentanoate <=> (S)-3-Methyl-2-oxopentanoic acid. (R)-2,3-Dihydroxy-3-methylpentanoate <=> (S)-3-Methyl-2-oxopentanoic acid + H2O (R05070, EC 4.2.1.9). Catalysed by dihydroxy-acid dehydratase: AcetOri_orf02632.
(10) (S)-3-Methyl-2-oxopentanoic acid <=> L-Isoleucine. L-Isoleucine + 2-Oxoglutarate <=> (S)-3-Methyl-2-oxopentanoic acid + L-Glutamate (R02199, EC 2.6.1.42). Catalysed by branched-chain amino acid aminotransferase: AcetOri_orf01837, AcetOri_orf04596.

## De novo purine biosynthesis, PRPP + glutamine => IMP (module M00048, complete in this genome)
(1) 5-Phospho-alpha-D-ribose 1-diphosphate + L-Glutamine <=> 5-Phosphoribosylamine. 5-Phosphoribosylamine + Diphosphate + L-Glutamate <=> L-Glutamine + 5-Phospho-alpha-D-ribose 1-diphosphate + H2O (R01072, EC 2.4.2.14). Catalysed by amidophosphoribosyltransferase: AcetOri_orf03503.
(2) 5-Phosphoribosylamine <=> 5'-Phosphoribosylglycinamide. ATP + 5-Phosphoribosylamine + Glycine <=> ADP + Orthophosphate + 5'-Phosphoribosylglycinamide (R04144, EC 6.3.4.13). Catalysed by phosphoribosylamine---glycine ligase: AcetOri_orf03056.
(3) 5'-Phosphoribosylglycinamide <=> 5'-Phosphoribosyl-N-formylglycinamide. 10-Formyltetrahydrofolate + 5'-Phosphoribosylglycinamide <=> Tetrahydrofolate + 5'-Phosphoribosyl-N-formylglycinamide (R04325, EC 2.1.2.2). Catalysed by phosphoribosylglycinamide formyltransferase 1: AcetOri_orf04887.
(4) 5'-Phosphoribosyl-N-formylglycinamide <=> 2-(Formamido)-N1-(5'-phosphoribosyl)acetamidine. ATP + 5'-Phosphoribosyl-N-formylglycinamide + L-Glutamine + H2O <=> ADP + Orthophosphate + 2-(Formamido)-N1-(5'-phosphoribosyl)acetamidine + L-Glutamate (R04463, EC 6.3.5.3). Catalysed by phosphoribosylformylglycinamidine synthase subunit PurS: AcetOri_orf00431; phosphoribosylformylglycinamidine synthase subunit PurQ / glutaminase: AcetOri_orf00428; phosphoribosylformylglycinamidine synthase subunit PurL: AcetOri_orf00427.
(5) 2-(Formamido)-N1-(5'-phosphoribosyl)acetamidine <=> Aminoimidazole ribotide. ATP + 2-(Formamido)-N1-(5'-phosphoribosyl)acetamidine <=> ADP + Orthophosphate + Aminoimidazole ribotide (R04208, EC 6.3.3.1). Catalysed by phosphoribosylformylglycinamidine cyclo-ligase: AcetOri_orf04891.
(6) Aminoimidazole ribotide <=> 5-Carboxyamino-1-(5-phospho-D-ribosyl)imidazole. ATP + Aminoimidazole ribotide + HCO3- <=> ADP + Orthophosphate + 5-Carboxyamino-1-(5-phospho-D-ribosyl)imidazole (R07404, EC 6.3.4.18). Catalysed by 5-(carboxyamino)imidazole ribonucleotide synthase: AcetOri_orf00140.
(7) 5-Carboxyamino-1-(5-phospho-D-ribosyl)imidazole <=> 1-(5-Phospho-D-ribosyl)-5-amino-4-imidazolecarboxylate (R07405, EC 5.4.99.18). Catalysed by 5-(carboxyamino)imidazole ribonucleotide mutase: AcetOri_orf00142.
(8) 1-(5-Phospho-D-ribosyl)-5-amino-4-imidazolecarboxylate <=> 1-(5'-Phosphoribosyl)-5-amino-4-(N-succinocarboxamide)-imidazole. ATP + 1-(5-Phospho-D-ribosyl)-5-amino-4-imidazolecarboxylate + L-Aspartate <=> ADP + Orthophosphate + 1-(5'-Phosphoribosyl)-5-amino-4-(N-succinocarboxamide)-imidazole (R04591, EC 6.3.2.6). Catalysed by phosphoribosylaminoimidazole-succinocarboxamide synthase: AcetOri_orf00432.
(9) 1-(5'-Phosphoribosyl)-5-amino-4-(N-succinocarboxamide)-imidazole <=> 1-(5'-Phosphoribosyl)-5-amino-4-imidazolecarboxamide. 1-(5'-Phosphoribosyl)-5-amino-4-(N-succinocarboxamide)-imidazole <=> Fumarate + 1-(5'-Phosphoribosyl)-5-amino-4-imidazolecarboxamide (R04559, EC 4.3.2.2). Catalysed by adenylosuccinate lyase: AcetOri_orf00433.
(10) 1-(5'-Phosphoribosyl)-5-amino-4-imidazolecarboxamide <=> 1-(5'-Phosphoribosyl)-5-formamido-4-imidazolecarboxamide. 10-Formyltetrahydrofolate + 1-(5'-Phosphoribosyl)-5-amino-4-imidazolecarboxamide <=> Tetrahydrofolate + 1-(5'-Phosphoribosyl)-5-formamido-4-imidazolecarboxamide (R04560, EC 2.1.2.3). Catalysed by phosphoribosylaminoimidazolecarboxamide formyltransferase / IMP cyclohydrolase: AcetOri_orf02211.
(11) 1-(5'-Phosphoribosyl)-5-formamido-4-imidazolecarboxamide <=> IMP. IMP + H2O <=> 1-(5'-Phosphoribosyl)-5-formamido-4-imidazolecarboxamide (R01127, EC 3.5.4.10). Catalysed by phosphoribosylaminoimidazolecarboxamide formyltransferase / IMP cyclohydrolase: AcetOri_orf02211.

## Lysine biosynthesis, succinyl-DAP pathway, aspartate => lysine (module M00016, complete in this genome)
(1) L-Aspartate <=> 4-Phospho-L-aspartate. ATP + L-Aspartate <=> ADP + 4-Phospho-L-aspartate (R00480, EC 2.7.2.4). Catalysed by aspartate kinase: AcetOri_orf00300.
(2) 4-Phospho-L-aspartate <=> L-Aspartate 4-semialdehyde. L-Aspartate 4-semialdehyde + Orthophosphate + NADP+ <=> 4-Phospho-L-aspartate + NADPH + H+ (R02291, EC 1.2.1.11). Catalysed by aspartate-semialdehyde dehydrogenase: AcetOri_orf03074.
(3) L-Aspartate 4-semialdehyde <=> (2S,4S)-4-Hydroxy-2,3,4,5-tetrahydrodipicolinate. L-Aspartate 4-semialdehyde + Pyruvate <=> (2S,4S)-4-Hydroxy-2,3,4,5-tetrahydrodipicolinate + H2O (R10147, EC 4.3.3.7). Catalysed by 4-hydroxy-tetrahydrodipicolinate synthase: AcetOri_orf00402, AcetOri_orf04789.
(4) (2S,4S)-4-Hydroxy-2,3,4,5-tetrahydrodipicolinate <=> 2,3,4,5-Tetrahydrodipicolinate. 2,3,4,5-Tetrahydrodipicolinate + NAD+ + H2O <=> (2S,4S)-4-Hydroxy-2,3,4,5-tetrahydrodipicolinate + NADH + H+ (R04198, EC 1.17.1.8). Catalysed by 4-hydroxy-tetrahydrodipicolinate reductase: AcetOri_orf02217. Alternatively: 2,3,4,5-Tetrahydrodipicolinate + NADP+ + H2O <=> (2S,4S)-4-Hydroxy-2,3,4,5-tetrahydrodipicolinate + NADPH + H+ (R04199, EC 1.17.1.8). Catalysed by 4-hydroxy-tetrahydrodipicolinate reductase: AcetOri_orf02217.
(5) 2,3,4,5-Tetrahydrodipicolinate <=> N-Succinyl-2-L-amino-6-oxoheptanedioate. Succinyl-CoA + 2,3,4,5-Tetrahydrodipicolinate + H2O <=> CoA + N-Succinyl-2-L-amino-6-oxoheptanedioate (R04365, EC 2.3.1.117). Catalysed by 2,3,4,5-tetrahydropyridine-2,6-dicarboxylate N-succinyltransferase: AcetOri_orf01710.
(6) N-Succinyl-2-L-amino-6-oxoheptanedioate <=> N-Succinyl-LL-2,6-diaminoheptanedioate. N-Succinyl-LL-2,6-diaminoheptanedioate + 2-Oxoglutarate <=> N-Succinyl-2-L-amino-6-oxoheptanedioate + L-Glutamate (R04475, EC 2.6.1.17). Catalysed by acetylornithine/N-succinyldiaminopimelate aminotransferase: AcetOri_orf01588; N-succinyldiaminopimelate aminotransferase: AcetOri_orf01821.
(7) N-Succinyl-LL-2,6-diaminoheptanedioate <=> LL-2,6-Diaminoheptanedioate. N-Succinyl-LL-2,6-diaminoheptanedioate + H2O <=> Succinate + LL-2,6-Diaminoheptanedioate (R02734, EC 3.5.1.18). Catalysed by succinyl-diaminopimelate desuccinylase: AcetOri_orf01708.
(8) LL-2,6-Diaminoheptanedioate <=> meso-2,6-Diaminoheptanedioate (R02735, EC 5.1.1.7). Catalysed by diaminopimelate epimerase: AcetOri_orf03479.
(9) meso-2,6-Diaminoheptanedioate <=> L-Lysine. meso-2,6-Diaminoheptanedioate <=> L-Lysine + CO2 (R00451, EC 4.1.1.20). Catalysed by diaminopimelate decarboxylase: AcetOri_orf04862.

## Cobalamin biosynthesis, cobyrinate a,c-diamide => cobalamin (module M00122, complete in this genome)
(1) Cob(II)yrinate a,c diamide <=> Adenosyl cobyrinate a,c diamide. 2 ATP + 2 Cob(II)yrinate a,c diamide + [Reduced NADPH---hemoprotein reductase] <=> 2 Triphosphate + 2 Adenosyl cobyrinate a,c diamide + [Oxidized NADPH---hemoprotein reductase] (R12184, EC 2.5.1.17). Catalysed by cob(I)alamin adenosyltransferase: AcetOri_orf01621; cob(I)alamin adenosyltransferase: AcetOri_orf03956.
(2) Adenosyl cobyrinate a,c diamide <=> Adenosyl cobyrinate hexaamide. Adenosyl cobyrinate a,c diamide + 4 L-Glutamine + 4 ATP + 4 H2O <=> Adenosyl cobyrinate hexaamide + 4 L-Glutamate + 4 Orthophosphate + 4 ADP (R05225, EC 6.3.5.10). Catalysed by adenosylcobyric acid synthase: AcetOri_orf03957.
(3) Adenosyl cobyrinate hexaamide <=> Adenosyl cobinamide. ATP + Adenosyl cobyrinate hexaamide + (R)-1-Aminopropan-2-ol <=> ADP + Orthophosphate + Adenosyl cobinamide (R07302, EC 6.3.1.10). Catalysed by cobalamin biosynthesis protein CobC: AcetOri_orf03970; adenosylcobinamide-phosphate synthase: AcetOri_orf03972.
(4) Adenosyl cobinamide <=> Adenosyl cobinamide phosphate. Adenosyl cobinamide + ATP <=> Adenosyl cobinamide phosphate + ADP (R05221, EC 2.7.1.156). Catalysed by adenosylcobinamide kinase / adenosylcobinamide-phosphate guanylyltransferase: AcetOri_orf03989. Alternatively: Adenosyl cobinamide + GTP <=> Adenosyl cobinamide phosphate + GDP (R06558, EC 2.7.1.156). Catalysed by adenosylcobinamide kinase / adenosylcobinamide-phosphate guanylyltransferase: AcetOri_orf03989.
* Alternative to steps 3-4: Adenosyl cobyrinate hexaamide <=> Adenosyl cobinamide phosphate. Adenosyl cobyrinate hexaamide + D-1-Aminopropan-2-ol O-phosphate + ATP <=> Adenosyl cobinamide phosphate + ADP + Orthophosphate (R06529, EC 6.3.1.10). Catalysed by cobalamin biosynthesis protein CobC: AcetOri_orf03970; adenosylcobinamide-phosphate synthase: AcetOri_orf03972.
(5) Adenosyl cobinamide phosphate <=> Adenosine-GDP-cobinamide. Adenosyl cobinamide phosphate + GTP <=> Adenosine-GDP-cobinamide + Diphosphate (R05222, EC 2.7.7.62). Catalysed by adenosylcobinamide kinase / adenosylcobinamide-phosphate guanylyltransferase: AcetOri_orf03989.
(6) New starting compound: Dimethylbenzimidazole <=> N1-(5-Phospho-alpha-D-ribosyl)-5,6-dimethylbenzimidazole. Nicotinate D-ribonucleotide + Dimethylbenzimidazole <=> Nicotinate + N1-(5-Phospho-alpha-D-ribosyl)-5,6-dimethylbenzimidazole + H+ (R04148, EC 2.4.2.21). Catalysed by nicotinate-nucleotide--dimethylbenzimidazole phosphoribosyltransferase: AcetOri_orf03986.
(7) N1-(5-Phospho-alpha-D-ribosyl)-5,6-dimethylbenzimidazole <=> alpha-Ribazole. N1-(5-Phospho-alpha-D-ribosyl)-5,6-dimethylbenzimidazole + H2O <=> alpha-Ribazole + Orthophosphate (R04594, EC 3.1.3.73). Catalysed by alpha-ribazole phosphatase: AcetOri_orf02824, AcetOri_orf03953.
(8) Adenosine-GDP-cobinamide + alpha-Ribazole <=> Cobamide coenzyme. Cobamide coenzyme + GMP <=> Adenosine-GDP-cobinamide + alpha-Ribazole (R05223, EC 2.7.8.26). Catalysed by adenosylcobinamide-GDP ribazoletransferase: AcetOri_orf03984.

## Pimeloyl-ACP biosynthesis, BioC-BioH pathway, malonyl-ACP => pimeloyl-ACP (module M00572, complete in this genome)
(1) Malonyl-[acyl-carrier protein] <=> Malonyl-[acp] methyl ester. Reaction R09543. No gene is listed for this step.
(2) Malonyl-[acp] methyl ester <=> 3-Ketoglutaryl-[acp] methyl ester. Malonyl-[acp] methyl ester + Malonyl-[acyl-carrier protein] <=> 3-Ketoglutaryl-[acp] methyl ester + CO2 + Acyl-carrier protein (R10115, EC 2.3.1.179, 2.3.1.41). Catalysed by 3-oxoacyl-[acyl-carrier-protein] synthase I: AcetOri_orf02562; 3-oxoacyl-[acyl-carrier-protein] synthase II: AcetOri_orf00384.
(3) 3-Ketoglutaryl-[acp] methyl ester <=> 3-Hydroxyglutaryl-[acp] methyl ester. 3-Ketoglutaryl-[acp] methyl ester + NADPH + H+ <=> 3-Hydroxyglutaryl-[acp] methyl ester + NADP+ (R10116, EC 1.1.1.100). Catalysed by 3-oxoacyl-[acyl-carrier protein] reductase: AcetOri_orf00388, AcetOri_orf02556, AcetOri_orf04017.
(4) 3-Hydroxyglutaryl-[acp] methyl ester <=> Enoylglutaryl-[acp] methyl ester. 3-Hydroxyglutaryl-[acp] methyl ester <=> Enoylglutaryl-[acp] methyl ester + H2O (R10117, EC 4.2.1.59). Catalysed by 3-hydroxyacyl-[acyl-carrier-protein] dehydratase: AcetOri_orf01728.
(5) Enoylglutaryl-[acp] methyl ester <=> Glutaryl-[acp] methyl ester. Enoylglutaryl-[acp] methyl ester + NADPH + H+ <=> Glutaryl-[acp] methyl ester + NADP+ (R10118, EC 1.3.1.10). Catalysed by enoyl-[acyl-carrier protein] reductase I: AcetOri_orf00342.
(6) Glutaryl-[acp] methyl ester <=> 3-Ketopimeloyl-[acp] methyl ester. Glutaryl-[acp] methyl ester + Malonyl-[acyl-carrier protein] <=> 3-Ketopimeloyl-[acp] methyl ester + CO2 + Acyl-carrier protein (R10119, EC 2.3.1.179, 2.3.1.41). Catalysed by 3-oxoacyl-[acyl-carrier-protein] synthase I: AcetOri_orf02562; 3-oxoacyl-[acyl-carrier-protein] synthase II: AcetOri_orf00384.
(7) 3-Ketopimeloyl-[acp] methyl ester <=> 3-Hydroxypimeloyl-[acp] methyl ester. 3-Ketopimeloyl-[acp] methyl ester + NADPH + H+ <=> 3-Hydroxypimeloyl-[acp] methyl ester + NADP+ (R10120, EC 1.1.1.100). Catalysed by 3-oxoacyl-[acyl-carrier protein] reductase: AcetOri_orf00388, AcetOri_orf02556, AcetOri_orf04017.
(8) 3-Hydroxypimeloyl-[acp] methyl ester <=> Enoylpimeloyl-[acp] methyl ester. 3-Hydroxypimeloyl-[acp] methyl ester <=> Enoylpimeloyl-[acp] methyl ester + H2O (R10121, EC 4.2.1.59). Catalysed by 3-hydroxyacyl-[acyl-carrier-protein] dehydratase: AcetOri_orf01728.
(9) Enoylpimeloyl-[acp] methyl ester <=> Pimeloyl-[acyl-carrier protein] methyl ester. Enoylpimeloyl-[acp] methyl ester + NADPH + H+ <=> Pimeloyl-[acyl-carrier protein] methyl ester + NADP+ (R10122, EC 1.3.1.10). Catalysed by enoyl-[acyl-carrier protein] reductase I: AcetOri_orf00342.
(10) Pimeloyl-[acyl-carrier protein] methyl ester <=> Pimeloyl-[acyl-carrier protein]. Pimeloyl-[acyl-carrier protein] methyl ester + H2O <=> Pimeloyl-[acyl-carrier protein] + Methanol (R09725, EC 3.1.1.85). Catalysed by pimeloyl-[acyl-carrier protein] methyl ester esterase: AcetOri_orf00231.

## Deoxyribonucleotide biosynthesis, ADP/GDP/CDP/UDP => dATP/dGTP/dCTP/dUTP (module M00053, complete in this genome)
(1) ADP <=> dADP. dADP + Thioredoxin disulfide + H2O <=> Thioredoxin + ADP (R02017, EC 1.17.4.1). Catalysed by ribonucleoside-diphosphate reductase alpha chain: AcetOri_orf00172, AcetOri_orf00173; ribonucleoside-diphosphate reductase beta chain: AcetOri_orf00174.
(2) dADP <=> dATP. ATP + dADP <=> ADP + dATP (R01137, EC 2.7.4.6). Catalysed by nucleoside-diphosphate kinase: AcetOri_orf04539.
(3) New starting compound: GDP <=> dGDP. dGDP + Thioredoxin disulfide + H2O <=> GDP + Thioredoxin (R02019, EC 1.17.4.1). Catalysed by ribonucleoside-diphosphate reductase alpha chain: AcetOri_orf00172, AcetOri_orf00173; ribonucleoside-diphosphate reductase beta chain: AcetOri_orf00174.
(4) dGDP <=> dGTP. ATP + dGDP <=> ADP + dGTP (R01857, EC 2.7.4.6). Catalysed by nucleoside-diphosphate kinase: AcetOri_orf04539.
(5) New starting compound: CDP <=> dCDP. dCDP + Thioredoxin disulfide + H2O <=> Thioredoxin + CDP (R02024, EC 1.17.4.1). Catalysed by ribonucleoside-diphosphate reductase alpha chain: AcetOri_orf00172, AcetOri_orf00173; ribonucleoside-diphosphate reductase beta chain: AcetOri_orf00174.
(6) dCDP <=> dCTP. ATP + dCDP <=> ADP + dCTP (R02326, EC 2.7.4.6). Catalysed by nucleoside-diphosphate kinase: AcetOri_orf04539.
(7) New starting compound: UDP <=> dUDP. dUDP + Thioredoxin disulfide + H2O <=> Thioredoxin + UDP (R02018, EC 1.17.4.1). Catalysed by ribonucleoside-diphosphate reductase alpha chain: AcetOri_orf00172, AcetOri_orf00173; ribonucleoside-diphosphate reductase beta chain: AcetOri_orf00174.
(8) dUDP <=> dUTP. ATP + dUDP <=> ADP + dUTP (R02331, EC 2.7.4.6). Catalysed by nucleoside-diphosphate kinase: AcetOri_orf04539.

## Gluconeogenesis, oxaloacetate => fructose-6P (module M00003, complete in this genome)
(1) Oxaloacetate <=> Phosphoenolpyruvate. ATP + Oxaloacetate <=> ADP + Phosphoenolpyruvate + CO2 (R00341, EC 4.1.1.49). Catalysed by phosphoenolpyruvate carboxykinase (ATP): AcetOri_orf00686.
(2) Phosphoenolpyruvate <=> 2-Phospho-D-glycerate. 2-Phospho-D-glycerate <=> Phosphoenolpyruvate + H2O (R00658, EC 4.2.1.11). Catalysed by enolase 1/2/3: AcetOri_orf00253.
(3) 2-Phospho-D-glycerate <=> 3-Phospho-D-glycerate (R01518, EC 5.4.2.11, 5.4.2.12). Catalysed by 2,3-bisphosphoglycerate-independent phosphoglycerate mutase: AcetOri_orf00043; 2,3-bisphosphoglycerate-dependent phosphoglycerate mutase: AcetOri_orf01420.
(4) 3-Phospho-D-glycerate <=> 3-Phospho-D-glyceroyl phosphate. ATP + 3-Phospho-D-glycerate <=> ADP + 3-Phospho-D-glyceroyl phosphate (R01512, EC 2.7.2.3). Catalysed by phosphoglycerate kinase: AcetOri_orf03086.
(5) 3-Phospho-D-glyceroyl phosphate <=> D-Glyceraldehyde 3-phosphate. D-Glyceraldehyde 3-phosphate + Orthophosphate + NAD+ <=> 3-Phospho-D-glyceroyl phosphate + NADH + H+ (R01061, EC 1.2.1.12). Catalysed by glyceraldehyde 3-phosphate dehydrogenase (phosphorylating): AcetOri_orf03087.
(6) D-Glyceraldehyde 3-phosphate <=> Glycerone phosphate (R01015, EC 5.3.1.1). Catalysed by triosephosphate isomerase (TIM): AcetOri_orf00461.
(7) Glycerone phosphate + D-Glyceraldehyde 3-phosphate <=> D-Fructose 1,6-bisphosphate. D-Fructose 1,6-bisphosphate <=> Glycerone phosphate + D-Glyceraldehyde 3-phosphate (R01068, EC 4.1.2.13). Catalysed by fructose-bisphosphate aldolase, class I: AcetOri_orf02277.
